One subsystem of Shewanella_sp_S8_bc8_testmultiplegenomes (TheMEMOLab/SalmonMicrobialGenomeAtlas_SMGA), a genome-scale metabolic model of Shewanella sp. S8: 9 reactions and 8 genes.
The model file names no subsystems; reactions are grouped by the subsystem or pathway that their identifiers have in BiGG, VMH, KEGG or MetaCyc, so a group may be only a fragment of its pathway.

reaction | equation | compartment | EC | gene rule | PMID
Pyridoxamine 5 phosphate oxygen oxidoreductase deaminating | H2O + O2 + Pyridoxamine 5'-phosphate => Ammonium + Hydrogen peroxide + Pyridoxal 5'-phosphate | cytosol | 1.4.3.5 | Shewanella_sp._S8_bc8__testmultiplegenomes.RAST.CDS.3563 | -
pyridoxal 5 phosphate phosphohydrolase | H2O + Pyridoxal 5'-phosphate => Phosphate + Pyridoxal | cytosol | 3.1.3.74 | Shewanella_sp._S8_bc8__testmultiplegenomes.RAST.CDS.3602 | -
D erythrose 4 phosphate NAD plus oxidoreductase | H2O + NAD+ + D-Erythrose 4-phosphate => 2 H+ + NADH + 4-Phospho-D-erythronate | cytosol | 1.2.1.72 | Shewanella_sp._S8_bc8__testmultiplegenomes.RAST.CDS.4452 | -
4 phospho D erythronate NAD plus 2 oxidoreductase | NAD+ + 4-Phospho-D-erythronate <=> H+ + NADH + 2-Oxo-3-hydroxy-4-phosphobutanoate | cytosol | 1.1.1.290 | Shewanella_sp._S8_bc8__testmultiplegenomes.RAST.CDS.2536 | -
O Phospho 4 hydroxy L threonine 2 oxoglutarate aminotransferase | 2-Oxoglutarate + O-Phospho-4-hydroxy-L-threonine <=> L-Glutamate + 2-Oxo-3-hydroxy-4-phosphobutanoate | cytosol | 2.6.1.52 | Shewanella_sp._S8_bc8__testmultiplegenomes.RAST.CDS.3026 | -
O Phospho 4 hydroxy L threonine phospho lyase adding water | H2O + O-Phospho-4-hydroxy-L-threonine => Phosphate + 4-Hydroxy-L-threonine | cytosol | 4.2.3.1 | Shewanella_sp._S8_bc8__testmultiplegenomes.RAST.CDS.4062 | -
NAD dependent threonine 4 phosphate dehydrogenase | NAD+ + O-Phospho-4-hydroxy-L-threonine <=> H+ + NADH + amopbut_L | cytosol | 1.1.1.262 | Shewanella_sp._S8_bc8__testmultiplegenomes.RAST.CDS.4285 | -
pyridoxine 5 phosphate synthase | 1-deoxy-D-xylulose 5-phosphate + 3a2opp => 2 H2O + H+ + Phosphate + Pyridoxine 5'-phosphate | cytosol | 2.6.99.2 | Shewanella_sp._S8_bc8__testmultiplegenomes.RAST.CDS.4089 | -
Pyridoxine 5 phosphate oxygen oxidoreductase | O2 + Pyridoxine 5'-phosphate => Hydrogen peroxide + Pyridoxal 5'-phosphate | cytosol | 1.4.3.5 | Shewanella_sp._S8_bc8__testmultiplegenomes.RAST.CDS.3563 | -

Genes: Shewanella_sp._S8_bc8__testmultiplegenomes.RAST.CDS.3602, Shewanella_sp._S8_bc8__testmultiplegenomes.RAST.CDS.3563, Shewanella_sp._S8_bc8__testmultiplegenomes.RAST.CDS.4452, Shewanella_sp._S8_bc8__testmultiplegenomes.RAST.CDS.2536, Shewanella_sp._S8_bc8__testmultiplegenomes.RAST.CDS.3026, Shewanella_sp._S8_bc8__testmultiplegenomes.RAST.CDS.4062, Shewanella_sp._S8_bc8__testmultiplegenomes.RAST.CDS.4285, Shewanella_sp._S8_bc8__testmultiplegenomes.RAST.CDS.4089

Subsystem: Vitamin B6 metabolism